One subsystem of Model Exported from COBRA Toolbox (emilpaulitz/PCM), a genome-scale metabolic model of Arabidopsis thaliana: 7 reactions and 2 genes.

1. transport of tryptophan
   L-Tryptophan [chloroplast] → Melatonin biosynthesis ex-/import constraint [chloroplast] + L-Tryptophan [cytosol]

2. transport of serotonin
   Melatonin biosynthesis ex-/import constraint [chloroplast] + Serotonin [cytosol] → Serotonin [chloroplast]

3. acetyl-CoA:aralkylamine N-acetyltransferase, EC 2.3.1.87
   [FA0705] CoA 2:0 [Acetyl coenzyme A] + Serotonin → CoA + N-Acetylserotonin  (chloroplast)
   Genes: NSI [At1g32070] or AT1G26220 [At1g26220]
   Rhea 25217, 25218; KEGG R02911; MetaNetX MNXR146465
   Note: Imported from aragem model, gpr from Uniprot

4. transport of N-Acetylserotonin
   N-Acetylserotonin [chloroplast] → Melatonin precursor export pseudo metabolite [chloroplast] + N-Acetylserotonin [cytosol]

5. transport of 5-methoxytryptamine
   Melatonin biosynthesis ex-/import constraint [chloroplast] + 5-Methoxytryptamine [cytosol] → 5-Methoxytryptamine [chloroplast]

6. SNAT reaction producing melatonin
   [FA0705] CoA 2:0 [Acetyl coenzyme A] + 5-Methoxytryptamine → CoA + Melatonin  (chloroplast)
   Genes: NSI [At1g32070]

7. transport of melatonin
   Melatonin [chloroplast] → Melatonin precursor export pseudo metabolite [chloroplast] + Melatonin [cytosol]

Genes: NSI, AT1G26220

Subsystem: MetaCyc:serotonin and melatonin biosynthesis II